AGORA 1.03 Clostridium indolis DSM 755: Others
Organism: Clostridium indolis DSM 755
3 reactions and 2 genes.

- Choline -> acetaldehyde + trimethylamine in the cytosol. Choline-TMA lyase, no gene assigned.
- NG,NG-Dimethyl-L-arginine + H2O <-> L-citrulline + Dimethylamine in the cytosol. NG,NG-Dimethyl-L-arginine dimethylamidohydrolase, encoded by g.209340.CDS.731.
- H2O + Peptide-L-methionine + Oxidized thioredoxin <-> Peptide-L-methionine (R)-S-oxide + Reduced thioredoxin in the cytosol. Peptide-methionine thioredoxin-disulfide S-oxidoreductase, encoded by g.209340.CDS.3086.